Vancomycin resistance - Brevundimonas sp. MF30-B
KEGG pathway brf01502
Organism: Brevundimonas sp. MF30-B (Prokaryotes > Bacteria > Alphaproteobacteria > Brevundimonas)
The steps and any description are KEGG's general ones. This genome's genes are matched to them by orthology.
Only part of this genome's gene assignments is listed here.
Class: Human Diseases > Drug resistance: antimicrobial

## Genes
  E4M01_13625: phospho-N-acetylmuramoyl-pentapeptide-transferase [K01000; EC 2.7.8.13]
  alr (E4M01_11570): alanine racemase [K01775; EC 5.1.1.1]
  E4M01_13115: D-alanine--D-alanine ligase [K01921; EC 6.3.2.4]
  murF (E4M01_13630): UDP-N-acetylmuramoyl-tripeptide--D-alanyl-D-alanine ligase [K01929; EC 6.3.2.10]
  murG (E4M01_13610): undecaprenyldiphospho-muramoylpentapeptide beta-N-acetylglucosaminyltransferase [K02563; EC 2.4.1.227]
  E4M01_09220: D-alanyl-D-alanine carboxypeptidase [K07260; EC 3.4.17.14]
